Cardiolipin Biosynthesis CL(i-12:0/a-15:0/a-17:0/a-15:0) (SMP0049823, PW050731)

Organism: Homo sapiens
Category: Disease

Description:
Cardiolipin (CL) is an important component of the inner mitochondrial membrane where it constitutes about 20% of the total lipid composition. It is essential for the optimal function of numerous enzymes that are involved in mitochondrial energy metabolism. (Wikipedia) Cardiolipin biosynthesis occurs mainly in the mitochondria, but there also exists an alternative synthesis route for CDP-diacylglycerol that takes place in the endoplasmic reticulum. This second route may supplement this pathway. All membrane-localized enzymes are coloured dark green in the image. First, dihydroxyacetone phosphate (or glycerone phosphate) from glycolysis is used by the cytosolic enzyme glycerol-3-phosphate dehydrogenase [NAD(+)] to synthesize sn-glycerol 3-phosphate. Second, the mitochondrial outer membrane enzyme glycerol-3-phosphate acyltransferase esterifies an acyl-group to the sn-1 position of sn-glycerol 3-phosphate to form 1-acyl-sn-glycerol 3-phosphate (lysophosphatidic acid or LPA). Third, the enzyme 1-acyl-sn-glycerol-3-phosphate acyltransferase converts LPA into phosphatidic acid (PA or 1,2-diacyl-sn-glycerol 3-phosphate) by esterifying an acyl-group to the sn-2 position of the glycerol backbone. PA is then transferred to the inner mitochondrial membrane to continue cardiolipin synthesis. Fourth, magnesium-dependent phosphatidate cytidylyltransferase catalyzes the conversion of PA into CDP-diacylglycerol. Fifth, CDP-diacylglycerol--glycerol-3-phosphate 3-phosphatidyltransferase synthesizes phosphatidylglycerophosphate (PGP). Sixth, phosphatidylglycerophosphatase and protein-tyrosine phosphatase dephosphorylates PGP to form phosphatidylglycerol (PG). Last, cardiolipin synthase catalyzes the synthesis of cardiolipin by transferring a phosphatidyl group from a second CDP-diacylglycerol to PG. It requires a divalent metal cation cofactor. Newly synthesized cardiolipins undergo remodeling, a process carried out by the enzyme tafazzin. A mutated tafazzin gene disrupts this post-synthetic remodeling and causes Barth syndrome (BTHS), an X-linked human disease (PMID: 16973164). BTHS patients seem to lack acyl specificity and consequently, many potential cardiolipin species can exist (PMID: 16226238).

Reactions and transport:
1. NADH + Dihydroxyacetone phosphate + Hydrogen Ion => NAD + Glycerol 3-phosphate; catalysed by Glycerol-3-phosphate dehydrogenase [NAD(+)], cytoplasmic (GPD1)
2. Isododecanoyl-CoA + Glycerol 3-phosphate => Coenzyme A + LPA(i-12:0/0:0); catalysed by Glycerol-3-phosphate acyltransferase 1, mitochondrial (GPAM)
3. LPA(i-12:0/0:0) + Anteisopentadecanoyl-CoA => Coenzyme A + PA(i-12:0/a-15:0); catalysed by 1-acyl-sn-glycerol-3-phosphate acyltransferase epsilon (AGPAT5)
4. Cytidine triphosphate + PA(i-12:0/a-15:0) => CDP-DG(i-12:0/a-15:0) + Pyrophosphate; catalysed by Phosphatidate cytidylyltransferase 2 (CDS2); EC 2.7.7.41
5. CDP-DG(i-12:0/a-15:0) + Glycerol 3-phosphate => Cytidine monophosphate + PGP(i-12:0/a-15:0); catalysed by CDP-diacylglycerol--glycerol-3-phosphate 3-phosphatidyltransferase, mitochondrial (PGS1); EC 2.7.8.5
6. Water + PGP(i-12:0/a-15:0) => PG(i-12:0/a-15:0) + Phosphate; catalysed by Phosphatidylglycerophosphatase and protein-tyrosine phosphatase 1 (PTPMT1)
7. CDP-DG(a-17:0/a-15:0) + PG(i-12:0/a-15:0) => Cytidine monophosphate + CL(i-12:0/a-15:0/a-17:0/a-15:0); catalysed by Cardiolipin synthase (CRLS1)

Linked pathways:
Glycolysis via Dihydroxyacetone phosphate

Proteins:
Phosphatidate cytidylyltransferase 2 (CDS2, O95674); Cardiolipin synthase (CRLS1, Q9UJA2); CDP-diacylglycerol--glycerol-3-phosphate 3-phosphatidyltransferase, mitochondrial (PGS1, Q32NB8); Glycerol-3-phosphate acyltransferase 1, mitochondrial (GPAM, Q9HCL2); Glycerol-3-phosphate dehydrogenase [NAD(+)], cytoplasmic (GPD1, P21695); Phosphatidylglycerophosphatase and protein-tyrosine phosphatase 1 (PTPMT1, Q8WUK0); 1-acyl-sn-glycerol-3-phosphate acyltransferase epsilon (AGPAT5, Q9NUQ2)

Metabolites:
Anteisopentadecanoyl-CoA; CDP-DG(a-17:0/a-15:0); CDP-DG(i-12:0/a-15:0); CL(i-12:0/a-15:0/a-17:0/a-15:0); Coenzyme A; Cytidine monophosphate; Cytidine triphosphate; Dihydroxyacetone phosphate; Glycerol 3-phosphate; Hydrogen Ion; Isododecanoyl-CoA; LPA(i-12:0/0:0); NAD; NADH; PA(i-12:0/a-15:0); PG(i-12:0/a-15:0); PGP(i-12:0/a-15:0); Phosphate; Pyrophosphate; Water

References:
PMID 16678169, PMID 21173190, PMID 22409430, PMID 18238778, PMID 16460752, PMID 24549054, PMID 7772607, PMID 14702039, PMID 17974005